One subsystem of 1717.498 (emmamglass/PATHGENN), a genome-scale metabolic model of Corynebacterium diphtheriae: 6 reactions and 10 genes.
The model file names no subsystems; reactions are grouped by the subsystem or pathway that their identifiers have in BiGG, VMH, KEGG or MetaCyc, so a group may be only a fragment of its pathway.
Identifiers like cdr:CDHC03_0442 are KEGG genes, often of other species, which seem to stand in for this genome's matching genes.

reaction | equation | compartment | EC | gene rule | PMID
Hexokinase | D-Glucose + ATP <=> D-glucose-6-phosphate + ADP + H+ | cytosol | 2.7.1.1, 2.7.1.2 | cdr:CDHC03_0442 or cdi:DIP1619 | -
Dttp:Alpha-D-Glucose-1-Phosphate Thymidylyltransferase | TTP + Glucose-1-phosphate <=> dTDPglucose + PPi | cytosol | 2.7.7.24 | cdp:CD241_0300 or xyl:ET495_09035 | -
Dtdp-Glucose 4,6-Dehydratase | dTDPglucose => dTDP-4-oxo-6-deoxy-D-glucose + H2O | cytosol | 4.2.1.46 | hma:rrnAC2178 or cdi:DIP0362 | -
1D-myo-inositol-3-phosphate lyase (isomerizing) | 6-O-phosphonato-alpha-D-glucopyranose => Inositol 3-phosphate | cytosol | 5.5.1.4 | cdi:DIP0115 | -
Myo-Inositol-1(Or 4)-Monophosphatase | H2O + Inositol 3-phosphate => Phosphate + L-Inositol | cytosol | 3.1.3.25 | cdb:CDBH8_1546 or cdp:CD241_1348 | -
Dtdp-4-Dehydrorhamnose Reductase | dTDP-4-oxo-L-rhamnose + NADPH + H+ <=> dTDP-rhamnose + NADP | cytosol | 1.1.1.133 | aos:AXE84_07825 | -

Genes: cdr:CDHC03_0442, cdi:DIP1619, cdp:CD241_0300, xyl:ET495_09035, cdi:DIP0115, hma:rrnAC2178, cdi:DIP0362, cdb:CDBH8_1546, cdp:CD241_1348, aos:AXE84_07825

Subsystem: Streptomycin biosynthesis